D-Glutamine and D-glutamate metabolism in Desulfovibrio fairfieldensis
Subsystem of KBase model GCF_001553605.1, a genome-scale metabolic model of Desulfovibrio fairfieldensis. It holds 3 reactions and 3 genes.
The model file names no subsystems; reactions are grouped by the subsystem or pathway that their identifiers have in BiGG, VMH, KEGG or MetaCyc, so a group may be only a fragment of its pathway.

- ATP + L-Alanine + UDP-MurNAc => ADP + Phosphate + H+ + UDP-N-acetylmuramoyl-L-alanine in the cytosol. UDP-N-acetylmuramate:L-alanine ligase (ADP-forming) (EC 6.3.2.8), encoded by AXF13_RS07305.
- ATP + D-Glutamate + UDP-N-acetylmuramoyl-L-alanine => ADP + Phosphate + H+ + UDP-N-acetylmuramoyl-L-alanyl-D-glutamate in the cytosol. UDP-N-acetylmuramoyl-L-alanine:D-glutamate ligase(ADP-forming) (EC 6.3.2.9), encoded by AXF13_RS07320.
- L-Glutamate <=> D-Glutamate in the cytosol. glutamate racemase (EC 5.1.1.3), encoded by AXF13_RS14125.

Genes: AXF13_RS07305, AXF13_RS07320, AXF13_RS14125